Vitamin B6 metabolism in Cellulophaga baltica 18
Subsystem of KBase model GCF_000468615.2, a genome-scale metabolic model of Cellulophaga baltica 18. It holds 8 reactions and 7 genes.
The model file names no subsystems; reactions are grouped by the subsystem or pathway that their identifiers have in BiGG, VMH, KEGG or MetaCyc, so a group may be only a fragment of its pathway.

reaction | equation | compartment | EC | gene rule | PMID
rxn04070_c0: pyridoxine 5'-phosphate synthase | 1-deoxy-D-xylulose5-phosphate + 3-Amino-2-oxopropyl phosphate => 2 H2O + Phosphate + H+ + Pyridoxine phosphate | cytosol | 2.6.99.2 | M666_RS07990 | -
rxn00209_c0: Pyridoxine 5-phosphate:oxygen oxidoreductase (deaminating) | O2 + Pyridoxine phosphate => Pyridoxal phosphate + H2O2 | cytosol | 1.4.3.5 | pdxH | -
rxn01331_c0: D-erythrose 4-phosphate:NAD+ oxidoreductase | H2O + NAD + D-Erythrose4-phosphate => NADH + 2 H+ + 4-Phosphoerythronate | cytosol | 1.2.1.72 | gap and gap and M666_RS17815 | -
rxn00208_c0: Pyridoxamine-5'-phosphate:oxygen oxidoreductase (deaminating) | H2O + O2 + Pyridoxamine phosphate => NH3 + Pyridoxal phosphate + H2O2 | cytosol | 1.4.3.5 | pdxH | -
rxn03951_c0: NAD-dependent threonine 4-phosphate dehydrogenase | NAD + 4-(Phosphonooxy)-threonine <=> NADH + H+ + 2-Amino-3-oxo-4-phosphonooxybutyrate | cytosol | 1.1.1.262 | pdxA | -
rxn03446_c0: O-Phospho-4-hydroxy-L-threonine phospho-lyase (adding water) | H2O + 4-(Phosphonooxy)-threonine => Phosphate + 4-Hydroxy-L-threonine | cytosol | 4.2.3.1 | thrC | -
rxn03445_c0: O-Phospho-4-hydroxy-L-threonine:2-oxoglutarate aminotransferase | 2-Oxoglutarate + 4-(Phosphonooxy)-threonine <=> L-Glutamate + 2-Oxo-3-hydroxy-4-phosphobutanoate | cytosol | 2.6.1.52 | serC | -
rxn05144_c0: Pyridoxal 5-phosphate synthase | L-Glutamine + Glyceraldehyde3-phosphate + D-Ribulose5-phosphate => 3 H2O + Phosphate + Pyridoxal phosphate + L-Glutamate + H+ | cytosol | - | - | -